Cardiolipin Biosynthesis CL(i-13:0/18:0/i-20:0/i-20:0) (SMP0240164)

Organism: Homo sapiens
Category: Metabolite Pathway / Metabolic

Description:
Cardiolipin (CL) is an important component of the inner mitochondrial membrane where it constitutes about 20% of the total lipid composition. It is essential for the optimal function of numerous enzymes that are involved in mitochondrial energy metabolism (Wikipedia). Cardiolipin biosynthesis occurs mainly in the mitochondria, but there also exists an alternative synthesis route for CDP-diacylglycerol that takes place in the endoplasmic reticulum. This second route may supplement this pathway. All membrane-localized enzymes are coloured dark green in the image. First, dihydroxyacetone phosphate (or glycerone phosphate) from glycolysis is used by the cytosolic enzyme glycerol-3-phosphate dehydrogenase [NAD(+)] to synthesize sn-glycerol 3-phosphate. Second, the mitochondrial outer membrane enzyme glycerol-3-phosphate acyltransferase esterifies an acyl-group to the sn-1 position of sn-glycerol 3-phosphate to form 1-acyl-sn-glycerol 3-phosphate (lysophosphatidic acid or LPA). Third, the enzyme 1-acyl-sn-glycerol-3-phosphate acyltransferase converts LPA into phosphatidic acid (PA or 1,2-diacyl-sn-glycerol 3-phosphate) by esterifying an acyl-group to the sn-2 position of the glycerol backbone. PA is then transferred to the inner mitochondrial membrane to continue cardiolipin synthesis. Fourth, magnesium-dependent phosphatidate cytidylyltransferase catalyzes the conversion of PA into CDP-diacylglycerol. Fifth, CDP-diacylglycerol--glycerol-3-phosphate 3-phosphatidyltransferase synthesizes phosphatidylglycerophosphate (PGP). Sixth, phosphatidylglycerophosphatase and protein-tyrosine phosphatase dephosphorylates PGP to form phosphatidylglycerol (PG). Last, cardiolipin synthase catalyzes the synthesis of cardiolipin by transferring a phosphatidyl group from a second CDP-diacylglycerol to PG. It requires a divalent metal cation cofactor.

Proteins:
Glycerol-3-phosphate dehydrogenase [NAD(+)], cytoplasmic (GPD1, P21695); 1-Acyl-sn-glycerol-3-phosphate acyltransferase epsilon (AGPAT5, Q9NUQ2); Phosphatidate cytidylyltransferase 2 (CDS2, O95674); CDP-diacylglycerol--glycerol-3-phosphate 3-phosphatidyltransferase, mitochondrial (PGS1, Q32NB8); Phosphatidylglycerophosphatase and protein-tyrosine phosphatase 1 (PTPMT1, Q8WUK0); Cardiolipin synthase (CRLS1, Q9UJA2); Glycerol-3-phosphate acyltransferase

Genes in the diagram:
GPAM

Metabolites:
CDP-DG(i-20:0/i-20:0); Coenzyme A; Cytidine monophosphate; Cytidine triphosphate; Dihydroxyacetone phosphate; Glycerol 3-phosphate; Hydrogen Ion; Isotridecanoyl-CoA; LysoPA(i-13:0/0:0); NAD; NADH; PG(16:0/16:0); Phosphate; Pyrophosphate; Stearoyl-CoA; Water

Reactions among these elements:
1. Dihydroxyacetone phosphate + NADH => Glycerol 3-phosphate + NAD; enzyme: Glycerol-3-phosphate dehydrogenase [NAD(+)], cytoplasmic (GPD1)
2. Isotridecanoyl-CoA + Glycerol 3-phosphate => Coenzyme A + LysoPA(i-13:0/0:0); enzyme: Glycerol-3-phosphate acyltransferase (GPAM)

References:
PMID 16678169, PMID 21173190, PMID 22409430, PMID 16460752, PMID 24549054, PMID 7772607, PMID 14702039, PMID 17974005